Path2Models BMID000000141015: Biotin metabolism
Organism: Shewanella sp. (strain MR-4)
16 reactions and 19 genes.
The model assigns no subsystems; reactions are grouped by the KEGG pathway of their KEGG reaction, so a group may be only a fragment of its pathway. Arrows are two-way because the pipeline did not curate directions.

1. Biotinyl-5'-AMP:apo-[carboxylase] ligase (AMP-forming) (MNXR48741_i), EC 6.3.4.10, 6.3.4.11, 6.3.4.15, 6.3.4.9
   H(+) + AMP + Holo-[carboxylase] ⇌ biotinyl-5'-AMP + Apo-[carboxylase]  (intracellular)
   Genes: Shewmr4_0182

2. biotin:CoA ligase (AMP-forming) (MNXR934_i), EC 6.2.1.11, 6.3.4.10, 6.3.4.11, 6.3.4.15, 6.3.4.9
   H(+) + ATP + biotin ⇌ diphosphate(3-) + biotinyl-5'-AMP  (intracellular)
   Genes: Shewmr4_0182

3. 6-Carboxyhyxanoate:CoA ligase (AMP-forming) (MNXR1141_i), EC 6.2.1.14
   diphosphate(3-) + AMP + pimeloyl-CoA(5-) ⇌ CoA + pimelate(2-) + ATP  (intracellular)
   Genes: MetaCyc_GI2N_2462_MONOMER

4. 7,8-Diaminononanoate:carbon-dioxide cyclo-ligase (MNXR1455_i), EC 6.3.3.3
   3 H(+) + dethiobiotin(1-) + ADP + phosphate ⇌ 7,8-diaminononanoate cation + CO(2) + ATP  (intracellular)
   Genes: Shewmr4_2356 or MetaCyc_GI2N_2460_MONOMER

5. 6-Carboxyhexanoyl-CoA:L-alanine C-carboxyhexanoyltransferase (decarboxylating) (MNXR733_i), EC 2.3.1.47
   H(+) + L-alanine zwitterion + pimeloyl-CoA(5-) ⇌ 8-amino-7-oxononanoic acid zwitterion + CoA + CO(2)  (intracellular)
   Genes: Shewmr4_2358 or MetaCyc_GI2N_2462_MONOMER

6. S-Adenosyl-L-methionine:8-amino-7-oxononanoate aminotransferase (MNXR700_i), EC 2.6.1.62
   8-amino-7-oxononanoic acid zwitterion + S-adenosyl-L-methionine ⇌ 7,8-diaminononanoate cation + S-adenosyl-4-methylthio-2-oxobutanoate  (intracellular)
   Genes: Shewmr4_2360 or MetaCyc_GI2N_2464_MONOMER

7. RXN-11484.c (MNXR61376_i), EC 2.3.1.47
   8-amino-7-oxononanoic acid zwitterion + CO(2) + holo-[acyl-carrier protein] ⇌ Pimelyl-[acyl-carrier protein] + L-alanine zwitterion  (intracellular)
   Genes: Shewmr4_2358

8. pimelyl-[acyl-carrier protein] methyl ester hydrolase (MNXR9407_i), EC 3.1.1.85
   Pimelyl-[acyl-carrier protein] + methanol ⇌ Pimelyl-[acyl-carrier protein] methyl ester + H2O  (intracellular)
   Genes: Shewmr4_3806

9. glutaryl-[acp]-methyl-ester:malonyl-[acyl-carrier protein] C-acyltransferase (decarboxylating) (MNXR61371_i), EC 2.3.1.179, 2.3.1.41
   CO(2) + holo-[acyl-carrier protein] + 3-Ketopimeloyl-[acp] methyl ester ⇌ carboxyacetyl-[acyl-carrier protein] + Glutaryl-[acp] methyl ester  (intracellular)
   Genes: Shewmr4_0338 or Shewmr4_1422 or Shewmr4_0335 or Shewmr4_2394

10. S-adenosyl-L-methionine:malonyl-CoA O-methyltransferase (MNXR61181_i), EC 2.1.1.197
   H(+) + S-adenosyl-L-homocysteine + Malonyl-[acp] methyl ester ⇌ S-adenosyl-L-methionine + carboxyacetyl-[acyl-carrier protein]  (intracellular)
   Genes: Shewmr4_2357

11. dethiobiotin:sulfur sulfurtransferase (MNXR59220_i), EC 2.8.1.6
   2 H(+) + dethiobiotin(1-) + 2 S-adenosyl-L-methionine + 2 e(-) + a sulfur acceptor ⇌ biotin + 2 5'-deoxyadenosine + 2 L-methionine zwitterion  (intracellular)
   Genes: Shewmr4_2359 or Shewmr4_3255

12. malonyl-[acyl-carrier protein]-methyl-ester:malonyl-[acyl-carrier protein] C-acyltransferase (MNXR61367_i), EC 2.3.1.179, 2.3.1.41
   CO(2) + holo-[acyl-carrier protein] + 3-Ketoglutaryl-[acp] methyl ester ⇌ carboxyacetyl-[acyl-carrier protein] + Malonyl-[acp] methyl ester  (intracellular)
   Genes: Shewmr4_0338 or Shewmr4_1422 or Shewmr4_0335 or Shewmr4_2394

13. 3-hydroxyglutaryl-[acp]-methyl-ester:NADP+ oxidoreductase (MNXR61368_i), EC 1.1.1.100
   H(+) + NADPH + 3-Ketoglutaryl-[acp] methyl ester ⇌ NADP(+) + 3-Hydroxyglutaryl-[acp] methyl ester  (intracellular)
   Genes: Shewmr4_0336 or Shewmr4_2396 or Shewmr4_2591

14. 3-hydroxyglutaryl-[acp]-methyl-ester hydro-lyase (MNXR61369_i), EC 4.2.1.59
   H2O + Enoylglutaryl-[acp] methyl ester ⇌ 3-Hydroxyglutaryl-[acp] methyl ester  (intracellular)
   Genes: Shewmr4_2630

15. 3-hydroxypimeloyl-[acp]-methyl-ester:NADP+ oxidoreductase (MNXR61372_i), EC 1.1.1.100
   H(+) + NADPH + 3-Ketopimeloyl-[acp] methyl ester ⇌ NADP(+) + 3-Hydroxypimeloyl-[acp] methyl ester  (intracellular)
   Genes: Shewmr4_0336 or Shewmr4_2396 or Shewmr4_2591

16. 3-hydroxypimeloyl-[acp]-methyl-ester hydro-lyase (MNXR61373_i), EC 4.2.1.59
   H2O + Enoylpimeloyl-[acp] methyl ester ⇌ 3-Hydroxypimeloyl-[acp] methyl ester  (intracellular)
   Genes: Shewmr4_2630

Genes: Shewmr4_0182, Shewmr4_2359, Shewmr4_3255, Shewmr4_2356, MetaCyc_GI2N_2460_MONOMER, Shewmr4_2360, MetaCyc_GI2N_2464_MONOMER, Shewmr4_2358, MetaCyc_GI2N_2462_MONOMER, Shewmr4_3806, Shewmr4_2357, Shewmr4_0336, Shewmr4_2396, Shewmr4_2591, Shewmr4_2630, Shewmr4_0338, Shewmr4_1422, Shewmr4_0335, Shewmr4_2394